Geobacter_metallireducens_GS-15_SEED_model (yw595/SEED): Fermentations: Mixed acid
Organism: Geobacter metallireducens
3 reactions and 4 genes.

- ATP + Acetate + H+ <=> ADP + Acetylphosphate in the cytosol. ATP:acetate phosphotransferase (EC 2.7.2.15), encoded by (peg.1124) or (peg.49).
- Phosphate + Oxaloacetate + 2 H+ <=> H2O + CO2 + Phosphoenolpyruvate in the cytosol. Orthophosphate:oxaloacetate carboxyl-lyase (phosphorylating) (EC 4.1.1.31), encoded by peg.318.
- NAD + Ethanol <=> NADH + H+ + Acetaldehyde in the cytosol. Ethanol:NAD+ oxidoreductase (EC 1.1.1.1), encoded by peg.1136.

Genes: peg.1124, peg.49, peg.318, peg.1136